CA (cumbof/muODE): PWY-8440
Organism: an organism or community that the file does not name
5 reactions and 2 genes.

- NAD + 1,2-Ethanediol <-> H+ + NADH + Glycolaldehyde in the cytosol. 1,2-Ethanediol:NAD+ oxidoreductase (EC 1.1.1.77), encoded by AAVN02000005_1_105.
- NAD + 1,2-Propanediol <-> H+ + NADH + L-Lactaldehyde in the cytosol. Propane-1,2-diol:NAD+ oxidoreductase (EC 1.1.1.77), encoded by AAVN02000005_1_105.
- NAD + (2S)-propane-1,2-diol <-> H+ + NADH + L-Lactaldehyde in the cytosol. (S)-Propane-1,2-diol:NAD+ oxidoreductase (EC 1.1.1.77), encoded by AAVN02000005_1_105.
- NAD + (R)-1,2-Propanediol <-> H+ + NADH + D-Lactaldehyde in the cytosol. (R)-Propane-1,2-diol:NAD+ oxidoreductase (EC 1.1.1.77), encoded by AAVN02000005_1_105.
- Ribose 1,5-bisphosphate <-> 2 H+ + D-Ribulose 1,5-bisphosphate in the cytosol. ribose 1,5-bisphosphate isomerase (EC 5.3.1.29), encoded by AAVN02000012_1_32.

Genes: AAVN02000005_1_105, AAVN02000012_1_32